# Cardiolipin Biosynthesis CL(i-14:0/i-15:0/i-18:0/i-15:0) (SMP0062846, PW063802)

Organism: Homo sapiens
Category: Disease

## Description
Cardiolipin (CL) is an important component of the inner mitochondrial membrane where it constitutes about 20% of the total lipid composition. It is essential for the optimal function of numerous enzymes that are involved in mitochondrial energy metabolism. (Wikipedia) Cardiolipin biosynthesis occurs mainly in the mitochondria, but there also exists an alternative synthesis route for CDP-diacylglycerol that takes place in the endoplasmic reticulum. This second route may supplement this pathway. All membrane-localized enzymes are coloured dark green in the image. First, dihydroxyacetone phosphate (or glycerone phosphate) from glycolysis is used by the cytosolic enzyme glycerol-3-phosphate dehydrogenase [NAD(+)] to synthesize sn-glycerol 3-phosphate. Second, the mitochondrial outer membrane enzyme glycerol-3-phosphate acyltransferase esterifies an acyl-group to the sn-1 position of sn-glycerol 3-phosphate to form 1-acyl-sn-glycerol 3-phosphate (lysophosphatidic acid or LPA). Third, the enzyme 1-acyl-sn-glycerol-3-phosphate acyltransferase converts LPA into phosphatidic acid (PA or 1,2-diacyl-sn-glycerol 3-phosphate) by esterifying an acyl-group to the sn-2 position of the glycerol backbone. PA is then transferred to the inner mitochondrial membrane to continue cardiolipin synthesis. Fourth, magnesium-dependent phosphatidate cytidylyltransferase catalyzes the conversion of PA into CDP-diacylglycerol. Fifth, CDP-diacylglycerol--glycerol-3-phosphate 3-phosphatidyltransferase synthesizes phosphatidylglycerophosphate (PGP). Sixth, phosphatidylglycerophosphatase and protein-tyrosine phosphatase dephosphorylates PGP to form phosphatidylglycerol (PG). Last, cardiolipin synthase catalyzes the synthesis of cardiolipin by transferring a phosphatidyl group from a second CDP-diacylglycerol to PG. It requires a divalent metal cation cofactor. Newly synthesized cardiolipins undergo remodeling, a process carried out by the enzyme tafazzin. A mutated tafazzin gene disrupts this post-synthetic remodeling and causes Barth syndrome (BTHS), an X-linked human disease (PMID: 16973164). BTHS patients seem to lack acyl specificity and consequently, many potential cardiolipin species can exist (PMID: 16226238).

## Reactions
1. NADH + Dihydroxyacetone phosphate + Hydrogen Ion => NAD + Glycerol 3-phosphate; catalysed by Glycerol-3-phosphate dehydrogenase [NAD(+)], cytoplasmic (GPD1)
2. Isotetradecanoyl-CoA + Glycerol 3-phosphate => Coenzyme A + LPA(i-14:0/0:0); catalysed by Glycerol-3-phosphate acyltransferase 1, mitochondrial (GPAM)
3. LPA(i-14:0/0:0) + Isopentadecanoyl-CoA => Coenzyme A + PA(i-14:0/i-15:0); catalysed by 1-acyl-sn-glycerol-3-phosphate acyltransferase epsilon (AGPAT5)
4. Cytidine triphosphate + PA(i-14:0/i-15:0) => CDP-DG(i-14:0/i-15:0) + Pyrophosphate; catalysed by Phosphatidate cytidylyltransferase 2 (CDS2); EC 2.7.7.41
5. CDP-DG(i-14:0/i-15:0) + Glycerol 3-phosphate => PGP(i-14:0/i-15:0) + Cytidine monophosphate; catalysed by CDP-diacylglycerol--glycerol-3-phosphate 3-phosphatidyltransferase, mitochondrial (PGS1); EC 2.7.8.5
6. PGP(i-14:0/i-15:0) + Water => PG(i-14:0/i-15:0) + Phosphate; catalysed by Phosphatidylglycerophosphatase and protein-tyrosine phosphatase 1 (PTPMT1)
7. PG(i-14:0/i-15:0) + CDP-DG(i-18:0/i-15:0) => Cytidine monophosphate + CL(i-14:0/i-15:0/i-18:0/i-15:0); catalysed by Cardiolipin synthase (CRLS1)

## Linked pathways
Glycolysis via Dihydroxyacetone phosphate

## Proteins
Phosphatidate cytidylyltransferase 2 (CDS2, O95674); Cardiolipin synthase (CRLS1, Q9UJA2); CDP-diacylglycerol--glycerol-3-phosphate 3-phosphatidyltransferase, mitochondrial (PGS1, Q32NB8); Glycerol-3-phosphate acyltransferase 1, mitochondrial (GPAM, Q9HCL2); Glycerol-3-phosphate dehydrogenase [NAD(+)], cytoplasmic (GPD1, P21695); Phosphatidylglycerophosphatase and protein-tyrosine phosphatase 1 (PTPMT1, Q8WUK0); 1-acyl-sn-glycerol-3-phosphate acyltransferase epsilon (AGPAT5, Q9NUQ2)

## Metabolites
CDP-DG(i-14:0/i-15:0); CDP-DG(i-18:0/i-15:0); CL(i-14:0/i-15:0/i-18:0/i-15:0); Coenzyme A; Cytidine monophosphate; Cytidine triphosphate; Dihydroxyacetone phosphate; Glycerol 3-phosphate; Hydrogen Ion; Isopentadecanoyl-CoA; Isotetradecanoyl-CoA; LPA(i-14:0/0:0); NAD; NADH; PA(i-14:0/i-15:0); PG(i-14:0/i-15:0); PGP(i-14:0/i-15:0); Phosphate; Pyrophosphate; Water

## References
PMID 16678169, PMID 21173190, PMID 22409430, PMID 18238778, PMID 16460752, PMID 24549054, PMID 7772607, PMID 14702039, PMID 17974005